Glycerophospholipid metabolism in an organism or community that the file does not name
Subsystem of E. coli iJR904 (bioasp/meneco-pp), a genome-scale metabolic model of an organism or community that the file does not name. It holds 180 reactions.
The model file names no subsystems; reactions are grouped by the subsystem or pathway that their identifiers have in BiGG, VMH, KEGG or MetaCyc, so a group may be only a fragment of its pathway.

1. 1-tetradecanoyl-sn-glycerol 3-phosphate O-acyltransferase (n-C12:0), EC 2.3.1.51
   1-dodecanoyl-sn-glycerol 3-phosphate + Dodecanoyl-ACP (n-C12:0ACP) => ACP + 1,2-didodecanoyl-sn-glycerol 3-phosphate  (cytosol)

2. Phosphatidate phosphatase (n-C12:0)
   H2O + 1,2-didodecanoyl-sn-glycerol 3-phosphate => 1,2-Diacyl-sn-glycerol (didodecanoyl, n-C12:0) + Phosphate  (cytosol)

3. Diacylglycerol kinase (n-C12:0)
   1,2-Diacyl-sn-glycerol (didodecanoyl, n-C12:0) + ATP C10H12N5O13P3 => ADP C10H12N5O10P2 + H+ + 1,2-didodecanoyl-sn-glycerol 3-phosphate  (cytosol)

4. 1-tetradecanoyl-sn-glycerol 3-phosphate O-acyltransferase (n-C14:0), EC 2.3.1.51
   1-tetradecanoyl-sn-glycerol 3-phosphate + Myristoyl-ACP (n-C14:0ACP) => 1,2-ditetradecanoyl-sn-glycerol 3-phosphate + ACP  (cytosol)

5. CDP-diacylglycerol synthetase (n-C14:0), EC 2.7.7.41
   CTP C9H12N3O14P3 + H+ + 1,2-ditetradecanoyl-sn-glycerol 3-phosphate => CDP-1,2-ditetradecanoylglycerol + Diphosphate  (cytosol)

6. CDP-Diacylglycerol pyrophostatase (n-C14:0), EC 3.6.1.26
   CDP-1,2-ditetradecanoylglycerol + H2O => 1,2-ditetradecanoyl-sn-glycerol 3-phosphate + 2 H+ + CMP C9H12N3O8P  (cytosol)

7. Phosphatidate phosphatase (n-C14:0)
   H2O + 1,2-ditetradecanoyl-sn-glycerol 3-phosphate => 1,2-Diacyl-sn-glycerol (ditetradecanoyl, n-C14:0) + Phosphate  (cytosol)

8. Diacylglycerol kinase (n-C14:0)
   1,2-Diacyl-sn-glycerol (ditetradecanoyl, n-C14:0) + ATP C10H12N5O13P3 => 1,2-ditetradecanoyl-sn-glycerol 3-phosphate + ADP C10H12N5O10P2 + H+  (cytosol)

9. Phosphatidylglycerol synthase (n-C14:0)
   CDP-1,2-ditetradecanoylglycerol + Glycerol 3-phosphate => H+ + Phosphatidylglycerophosphate (ditetradecanoyl, n-C14:0) + CMP C9H12N3O8P  (cytosol)

10. Phosphatidylglycerol phosphate phosphatase (n-C14:0)
   H2O + Phosphatidylglycerophosphate (ditetradecanoyl, n-C14:0) => Phosphate + Phosphatidylglycerol (ditetradecanoyl, n-C14:0)  (cytosol)

11. Lysophospholipase L2 (acyltransferase, 2-acyl-glycerophosphoethanolamine, n-C14:0)
   2-Acyl-sn-glycero-3-phosphoethanolamine (n-C14:0) + Phosphatidylglycerol (ditetradecanoyl, n-C14:0) => Sn-Glycero-3-phosphoethanolamine + Acyl phosphatidylglycerol (n-C14:0)  (cytosol)

12. Glycerophosphodiester phosphodiesterase (Glycerophosphoethanolamine), EC 3.1.4.2, 3.1.4.46
   Sn-Glycero-3-phosphoethanolamine + H2O => H+ + Glycerol 3-phosphate + Ethanolamine  (cytosol)

13. Glycerol-3-phosphate acyltransferase (C14:1), EC 2.3.1.15
   Glycerol 3-phosphate + Cis-tetradec-7-enoyl-[acyl-carrier protein] (n-C14:1) => ACP + 1-tetradec-7-enoyl-sn-glycerol 3-phosphate  (cytosol)

14. 1-tetradec-7-enoyl-sn-glycerol 3-phosphate O-acyltransferase (n-C14:1), EC 2.3.1.51
   1-tetradec-7-enoyl-sn-glycerol 3-phosphate + Cis-tetradec-7-enoyl-[acyl-carrier protein] (n-C14:1) => 1,2-ditetradec-7-enoyl-sn-glycerol 3-phosphate + ACP  (cytosol)

15. CDP-diacylglycerol synthetase (n-C14:1), EC 2.7.7.41
   CTP C9H12N3O14P3 + H+ + 1,2-ditetradec-7-enoyl-sn-glycerol 3-phosphate => CDP-1,2-ditetradec-7-enoylglycerol + Diphosphate  (cytosol)

16. CDP-Diacylglycerol pyrophostatase (n-C14:1), EC 3.6.1.26
   CDP-1,2-ditetradec-7-enoylglycerol + H2O => 2 H+ + 1,2-ditetradec-7-enoyl-sn-glycerol 3-phosphate + CMP C9H12N3O8P  (cytosol)

17. Phosphatidate phosphatase (n-C14:1)
   H2O + 1,2-ditetradec-7-enoyl-sn-glycerol 3-phosphate => 1,2-Diacyl-sn-glycerol (ditetradec-7-enoyl, n-C14:1) + Phosphate  (cytosol)

18. Diacylglycerol kinase (n-C14:1)
   1,2-Diacyl-sn-glycerol (ditetradec-7-enoyl, n-C14:1) + ATP C10H12N5O13P3 => ADP C10H12N5O10P2 + H+ + 1,2-ditetradec-7-enoyl-sn-glycerol 3-phosphate  (cytosol)

19. Phosphatidylglycerol synthase (n-C14:1)
   CDP-1,2-ditetradec-7-enoylglycerol + Glycerol 3-phosphate => Phosphatidylglycerophosphate (ditetradec-7-enoyl, n-C14:1) + H+ + CMP C9H12N3O8P  (cytosol)

20. Phosphatidylglycerol phosphate phosphatase (n-C14:1)
   H2O + Phosphatidylglycerophosphate (ditetradec-7-enoyl, n-C14:1) => Phosphate + Phosphatidylglycerol (ditetradec-7-enoyl, n-C14:1)  (cytosol)

21. Lysophospholipase L2 (acyltransferase, 2-acyl-glycerophosphoethanolamine, n-C14:1)
   2-Acyl-sn-glycero-3-phosphoethanolamine (n-C14:1) + Phosphatidylglycerol (ditetradec-7-enoyl, n-C14:1) => Sn-Glycero-3-phosphoethanolamine + Acyl phosphatidylglycerol (n-C14:1)  (cytosol)

22. Lysophospholipase L2 (acyltransferase, 2-acyl-glycerophosphoglycerol, n-C14:1)
   2-Acyl-sn-glycero-3-phosphoglycerol (n-C14:1) + Phosphatidylglycerol (ditetradec-7-enoyl, n-C14:1) => Glycerophosphoglycerol + Acyl phosphatidylglycerol (n-C14:1)  (cytosol)

23. Phosphatidylserine syntase (n-C14:1)
   CDP-1,2-ditetradec-7-enoylglycerol + ser-L => H+ + Phosphatidylserine (ditetradec-7-enoyl, n-C14:1) + CMP C9H12N3O8P  (cytosol)

24. Phosphatidylserine decarboxylase (n-C14:1)
   H+ + Phosphatidylserine (ditetradec-7-enoyl, n-C14:1) => CO2 + Phosphatidylethanolamine (ditetradec-7-enoyl, n-C14:1)  (cytosol)

25. Glycerol-3-phosphate acyltransferase (C16:0), EC 2.3.1.15
   Glycerol 3-phosphate + Palmitoyl-ACP (n-C16:0ACP) => ACP + 1-hexadecanoyl-sn-glycerol 3-phosphate  (cytosol)

26. Glycerol-3-phosphate acyltransferase (C16:1), EC 2.3.1.15
   Glycerol 3-phosphate + Cis-hexadec-9-enoyl-[acyl-carrier protein] (n-C16:1) => 1-hexadec-9-enoyl-sn-glycerol 3-phosphate + ACP  (cytosol)

27. 1-hexadec-7-enoyl-sn-glycerol 3-phosphate O-acyltransferase (n-C16:1), EC 2.3.1.51
   1-hexadec-9-enoyl-sn-glycerol 3-phosphate + Cis-hexadec-9-enoyl-[acyl-carrier protein] (n-C16:1) => ACP + 1,2-dihexadec-9-enoyl-sn-glycerol 3-phosphate  (cytosol)

28. CDP-diacylglycerol synthetase (n-C16:1), EC 2.7.7.41
   CTP C9H12N3O14P3 + H+ + 1,2-dihexadec-9-enoyl-sn-glycerol 3-phosphate => CDP-1,2-dihexadec-9-enoylglycerol + Diphosphate  (cytosol)

29. Phosphatidylglycerol synthase (n-C16:1), EC 2.7.8.5
   CDP-1,2-dihexadec-9-enoylglycerol + Glycerol 3-phosphate => H+ + Phosphatidylglycerophosphate (dihexadec-9-enoyl, n-C16:1) + CMP C9H12N3O8P  (cytosol)

30. Phosphatidylglycerol phosphate phosphatase (n-C16:1), EC 3.1.3.27
   H2O + Phosphatidylglycerophosphate (dihexadec-9-enoyl, n-C16:1) => Phosphate + Phosphatidylglycerol (dihexadec-9-enoyl, n-C16:1)  (cytosol)

31. Cyclopropane fatty acid synthase (Phosphatidylglycerol, n-C16:0), EC 2.1.1.79
   2 S-Adenosyl-L-methionine + Phosphatidylglycerol (dihexadec-9-enoyl, n-C16:1) => 2 H+ + Cyclopropane phosphatidylglycerol (dihexadec-9,10-cyclo-anoyl, n-C16:0 cyclo) + 2 S-Adenosyl-L-homocysteine  (cytosol)

32. Lysophospholipase L2 (acyltransferase, 2-acyl-glycerophosphoethanolamine, n-C16:1)
   2-Acyl-sn-glycero-3-phosphoethanolamine (n-C16:1) + Phosphatidylglycerol (dihexadec-9-enoyl, n-C16:1) => Sn-Glycero-3-phosphoethanolamine + Acyl phosphatidylglycerol (n-C16:1)  (cytosol)

33. Lysophospholipase L2 (acyltransferase, 2-acyl-glycerophosphoglycerol, n-C16:1)
   2-Acyl-sn-glycero-3-phosphoglycerol (n-C16:1) + Phosphatidylglycerol (dihexadec-9-enoyl, n-C16:1) => Acyl phosphatidylglycerol (n-C16:1) + Glycerophosphoglycerol  (cytosol)

34. Phosphatidate phosphatase (n-C16:1)
   H2O + 1,2-dihexadec-9-enoyl-sn-glycerol 3-phosphate => 1,2-Diacyl-sn-glycerol (dihexadec-9-enoyl, n-C16:1) + Phosphate  (cytosol)

35. Diacylglycerol kinase (n-C16:1)
   1,2-Diacyl-sn-glycerol (dihexadec-9-enoyl, n-C16:1) + ATP C10H12N5O13P3 => ADP C10H12N5O10P2 + H+ + 1,2-dihexadec-9-enoyl-sn-glycerol 3-phosphate  (cytosol)

36. Glycerol-3-phosphate acyltransferase (C18:0), EC 2.3.1.15
   Glycerol 3-phosphate + Octadecanoyl-ACP (n-C18:0ACP) => 1-octadecanoyl-sn-glycerol 3-phosphate + ACP  (cytosol)

37. Glycerol-3-phosphate acyltransferase (C18:1), EC 2.3.1.15
   Glycerol 3-phosphate + Cis-octadec-11-enoyl-[acyl-carrier protein] (n-C18:1) => 1-octadec-11-enoyl-sn-glycerol 3-phosphate + ACP  (cytosol)

38. Phosphatidylglycerol synthase (n-C16:0), EC 2.7.8.5
   CDP-1,2-dihexadecanoylglycerol + Glycerol 3-phosphate => H+ + Phosphatidylglycerophosphate (dihexadecanoyl, n-C16:0) + CMP C9H12N3O8P  (cytosol)

39. Phosphatidylglycerol phosphate phosphatase (n-C16:0), EC 3.1.3.27
   H2O + Phosphatidylglycerophosphate (dihexadecanoyl, n-C16:0) => Phosphatidylglycerol (dihexadecanoyl, n-C16:0) + Phosphate  (cytosol)

40. Lysophospholipase L2 (acyltransferase, 2-acyl-glycerophosphoethanolamine, n-C16:0)
   2-Acyl-sn-glycero-3-phosphoethanolamine (n-C16:0) + Phosphatidylglycerol (dihexadecanoyl, n-C16:0) => Sn-Glycero-3-phosphoethanolamine + Acyl phosphatidylglycerol (n-C16:0)  (cytosol)

41. Lysophospholipase L2 (acyltransferase, 2-acyl-glycerophosphoglycerol, n-C16:0)
   2-Acyl-sn-glycero-3-phosphoglycerol (n-C16:0) + Phosphatidylglycerol (dihexadecanoyl, n-C16:0) => Glycerophosphoglycerol + Acyl phosphatidylglycerol (n-C16:0)  (cytosol)

42. Phosphatidylglycerol synthase (n-C18:0), EC 2.7.8.5
   CDP-1,2-dioctadecanoylglycerol + Glycerol 3-phosphate => Phosphatidylglycerophosphate (dioctadecanoyl, n-C18:0) + H+ + CMP C9H12N3O8P  (cytosol)

43. Phosphatidylglycerol phosphate phosphatase (n-C18:0), EC 3.1.3.27
   H2O + Phosphatidylglycerophosphate (dioctadecanoyl, n-C18:0) => Phosphatidylglycerol (dioctadecanoyl, n-C18:0) + Phosphate  (cytosol)

44. Lysophospholipase L2 (acyltransferase, 2-acyl-glycerophosphoethanolamine, n-C18:0)
   2-Acyl-sn-glycero-3-phosphoethanolamine (n-C18:0) + Phosphatidylglycerol (dioctadecanoyl, n-C18:0) => Sn-Glycero-3-phosphoethanolamine + Acyl phosphatidylglycerol (n-C18:0)  (cytosol)

45. Lysophospholipase L2 (acyltransferase, 2-acyl-glycerophosphoglycerol, n-C18:0)
   2-Acyl-sn-glycero-3-phosphoglycerol (n-C18:0) + Phosphatidylglycerol (dioctadecanoyl, n-C18:0) => Glycerophosphoglycerol + Acyl phosphatidylglycerol (n-C18:0)  (cytosol)

46. Phosphatidylglycerol synthase (n-C18:1), EC 2.7.8.5
   CDP-1,2-dioctadec-11-enoylglycerol + Glycerol 3-phosphate => H+ + CMP C9H12N3O8P + Phosphatidylglycerophosphate (dioctadec-11-enoyl, n-C18:1)  (cytosol)

47. Phosphatidylglycerol phosphate phosphatase (n-C18:1), EC 3.1.3.27
   H2O + Phosphatidylglycerophosphate (dioctadec-11-enoyl, n-C18:1) => Phosphate + Phosphatidylglycerol (dioctadec-11-enoyl, n-C18:1)  (cytosol)

48. Lysophospholipase L2 (acyltransferase, 2-acyl-glycerophosphoethanolamine, n-C18:1)
   2-Acyl-sn-glycero-3-phosphoethanolamine (n-C18:1) + Phosphatidylglycerol (dioctadec-11-enoyl, n-C18:1) => Sn-Glycero-3-phosphoethanolamine + Acyl phosphatidylglycerol (n-C18:1)  (cytosol)

49. Lysophospholipase L2 (acyltransferase, 2-acyl-glycerophosphoglycerol, n-C18:1)
   2-Acyl-sn-glycero-3-phosphoglycerol (n-C18:1) + Phosphatidylglycerol (dioctadec-11-enoyl, n-C18:1) => Glycerophosphoglycerol + Acyl phosphatidylglycerol (n-C18:1)  (cytosol)

50. Lysophospholipase L2 (acyltransferase, 2-acyl-glycerophosphoglycerol, n-C14:0)
   2-Acyl-sn-glycero-3-phosphoglycerol (n-C14:0) + Phosphatidylglycerol (ditetradecanoyl, n-C14:0) => Glycerophosphoglycerol + Acyl phosphatidylglycerol (n-C14:0)  (cytosol)

51. Apolipoprotein N-acyltransferase (phosphatidylethanolamine, periplasm)
   Applipoprotein + Phosphatidylethanolamine (dihexadecanoyl, n-C16:0) => 2-Acyl-sn-glycero-3-phosphoethanolamine (n-C16:0) + Lipoprotein  (periplasm)

52. Aldose reductase (acetol)
   Acetol cytosol + H+ + NADH => NAD+ + (R)-Propane-1,2-diol  (cytosol)

53. CDP-Diacylglycerol pyrophostatase (n-C12:0), EC 3.6.1.26
   CDP-1,2-didodecanoylglycerol + H2O => 2 H+ + 1,2-didodecanoyl-sn-glycerol 3-phosphate + CMP C9H12N3O8P  (cytosol)

54. CDP-Diacylglycerol pyrophostatase (n-C16:0), EC 3.6.1.26
   CDP-1,2-dihexadecanoylglycerol + H2O => 2 H+ + CMP C9H12N3O8P + 1,2-dihexadecanoyl-sn-glycerol 3-phosphate  (cytosol)

55. Phosphatidate phosphatase (n-C16:0), EC 3.1.3.4
   H2O + 1,2-dihexadecanoyl-sn-glycerol 3-phosphate => Phosphate + 1,2-Diacyl-sn-glycerol (dihexadecanoyl, n-C16:0)  (cytosol)

56. Cardiolipin synthase (periplasmic, n-C14:0)
   2 Phosphatidylglycerol (ditetradecanoyl, n-C14:0) <=> Glycerol + Cardiolipin (tetratetradecanoyl, n-C14:0)  (periplasm)

57. Cardiolipin synthase (periplasmic, n-C12:0)
   2 Phosphatidylglycerol (didodecanoyl, n-C12:0) <=> Glycerol + Cardiolipin (tetradodecanoyl, n-C12:0)  (periplasm)

58. Cardiolipin synthase (periplasmic, n-C14:1)
   2 Phosphatidylglycerol (ditetradec-7-enoyl, n-C14:1) <=> Cardiolipin (tetratetradec-7-enoyl, n-C14:1) + Glycerol  (periplasm)

59. Cardiolipin hydrolase (periplasm, n-C14:1)
   Cardiolipin (tetratetradec-7-enoyl, n-C14:1) + H2O => Phosphatidylglycerol (ditetradec-7-enoyl, n-C14:1) + 1,2-ditetradec-7-enoyl-sn-glycerol 3-phosphate + H+  (periplasm)

60. Phosphatidate phosphatase (periplasmic, n-C14:1)
   H2O + 1,2-ditetradec-7-enoyl-sn-glycerol 3-phosphate => Phosphate + 1,2-Diacyl-sn-glycerol (ditetradec-7-enoyl, n-C14:1)  (periplasm)

61. Phospholipase A1 (phosphatidate, n-C14:1) (periplasm), EC 3.1.1.32
   H2O + 1,2-ditetradec-7-enoyl-sn-glycerol 3-phosphate => 2-tetradec-7-enoyl-sn-glycerol 3-phosphate + Tetradecenoate (n-C14:1)  (periplasm)

62. Phospholipase A2 (phosphatidate, n-C14:1) (periplasm), EC 3.1.1.4
   H2O + 1,2-ditetradec-7-enoyl-sn-glycerol 3-phosphate => Tetradecenoate (n-C14:1) + 1-tetradec-7-enoyl-sn-glycerol 3-phosphate + H+  (periplasm)

63. Lysophospholipase L1 (2-acylglycerophosphotidate, n-C14:1) (periplasm), EC 3.1.1.5
   1-tetradec-7-enoyl-sn-glycerol 3-phosphate + H2O => Glycerol 3-phosphate + Tetradecenoate (n-C14:1) + H+  (periplasm)

64. Phospholipase A1 (phosphatidylglycerol, n-C14:1) (periplasm)
   H2O + Phosphatidylglycerol (ditetradec-7-enoyl, n-C14:1) => 2-Acyl-sn-glycero-3-phosphoglycerol (n-C14:1) + Tetradecenoate (n-C14:1) + H+  (periplasm)

65. Phospholipase A2 (phosphatidylglycerol, n-C14:1) (periplasm)
   H2O + Phosphatidylglycerol (ditetradec-7-enoyl, n-C14:1) => 1-Acyl-sn-glycero-3-phosphoglycerol (n-C14:1) + Tetradecenoate (n-C14:1) + H+  (periplasm)

66. Cardiolipin synthase (periplasmic, n-C16:1)
   2 Phosphatidylglycerol (dihexadec-9-enoyl, n-C16:1) <=> Cardiolipin (tetrahexadec-9-enoyl, n-C16:1) + Glycerol  (periplasm)

67. Cardiolipin hydrolase (periplasm, n-C16:1)
   Cardiolipin (tetrahexadec-9-enoyl, n-C16:1) + H2O => Phosphatidylglycerol (dihexadec-9-enoyl, n-C16:1) + 1,2-dihexadec-9-enoyl-sn-glycerol 3-phosphate + H+  (periplasm)

68. Phospholipase A1 (phosphatidate, n-C16:1) (periplasm)
   H2O + 1,2-dihexadec-9-enoyl-sn-glycerol 3-phosphate => Hexadecenoate (n-C16:1) + 2-hexadec-9-enoyl-sn-glycerol 3-phosphate  (periplasm)

69. Phospholipase A1 (phosphatidylglycerol, n-C16:1) (periplasm)
   H2O + Phosphatidylglycerol (dihexadec-9-enoyl, n-C16:1) => 2-Acyl-sn-glycero-3-phosphoglycerol (n-C16:1) + Hexadecenoate (n-C16:1) + H+  (periplasm)

70. Phospholipase A2 (phosphatidylglycerol, n-C16:1) (periplasm)
   H2O + Phosphatidylglycerol (dihexadec-9-enoyl, n-C16:1) => 1-Acyl-sn-glycero-3-phosphoglycerol (n-C16:1) + Hexadecenoate (n-C16:1) + H+  (periplasm)

71. Lysophospholipase L1 (2-acylglycerophosphoglycerol, n-C16:1) (periplasm)
   1-Acyl-sn-glycero-3-phosphoglycerol (n-C16:1) + H2O => Hexadecenoate (n-C16:1) + H+ + Glycerophosphoglycerol  (periplasm)

72. Glycerophosphodiester phosphodiesterase (Glycerophosphoglycerol), EC 3.1.4.46
   Glycerophosphoglycerol + H2O => Glycerol 3-phosphate + Glycerol + H+  (periplasm)

73. Cardiolipin synthase (periplasmic, n-C18:0)
   2 Phosphatidylglycerol (dioctadecanoyl, n-C18:0) <=> Glycerol + Cardiolipin (tetraoctadecanoyl, n-C18:0)  (periplasm)

74. Cardiolipin hydrolase (periplasm, n-C18:0)
   Cardiolipin (tetraoctadecanoyl, n-C18:0) + H2O => Phosphatidylglycerol (dioctadecanoyl, n-C18:0) + 1,2-dioctadecanoyl-sn-glycerol 3-phosphate + H+  (periplasm)

75. Phosphatidate phosphatase (periplasmic, n-C18:0)
   H2O + 1,2-dioctadecanoyl-sn-glycerol 3-phosphate => Phosphate + 1,2-Diacyl-sn-glycerol (dioctadecanoyl, n-C18:0)  (periplasm)

76. Phospholipase A1 (phosphatidate, n-C18:0) (periplasm), EC 3.1.1.32
   H2O + 1,2-dioctadecanoyl-sn-glycerol 3-phosphate => 2-octadecanoyl-sn-glycerol 3-phosphate + Octadecanoate (n-C18:0)  (periplasm)

77. Phospholipase A2 (phosphatidate, n-C18:0) (periplasm), EC 3.1.1.4
   H2O + 1,2-dioctadecanoyl-sn-glycerol 3-phosphate => 1-octadecanoyl-sn-glycerol 3-phosphate + Octadecanoate (n-C18:0) + H+  (periplasm)

78. Lysophospholipase L1 (2-acylglycerophosphotidate, n-C18:0) (periplasm), EC 3.1.1.5
   1-octadecanoyl-sn-glycerol 3-phosphate + H2O => Glycerol 3-phosphate + Octadecanoate (n-C18:0) + H+  (periplasm)

79. Phospholipase A1 (phosphatidylglycerol, n-C18:0) (periplasm)
   H2O + Phosphatidylglycerol (dioctadecanoyl, n-C18:0) => 2-Acyl-sn-glycero-3-phosphoglycerol (n-C18:0) + Octadecanoate (n-C18:0) + H+  (periplasm)

80. Phospholipase A2 (phosphatidylglycerol, n-C18:0) (periplasm)
   H2O + Phosphatidylglycerol (dioctadecanoyl, n-C18:0) => 1-Acyl-sn-glycero-3-phosphoglycerol (n-C18:0) + Octadecanoate (n-C18:0) + H+  (periplasm)

81. Cardiolipin synthase (periplasmic, n-C18:1)
   2 Phosphatidylglycerol (dioctadec-11-enoyl, n-C18:1) <=> Glycerol + Cardiolipin (tetraoctadec-11-enoyl, n-C18:1)  (periplasm)

82. Cardiolipin hydrolase (periplasm, n-C18:1)
   Cardiolipin (tetraoctadec-11-enoyl, n-C18:1) + H2O => Phosphatidylglycerol (dioctadec-11-enoyl, n-C18:1) + 1,2-dioctadec-11-enoyl-sn-glycerol 3-phosphate + H+  (periplasm)

83. Phosphatidate phosphatase (periplasmic, n-C18:1)
   H2O + 1,2-dioctadec-11-enoyl-sn-glycerol 3-phosphate => Phosphate + 1,2-Diacyl-sn-glycerol (dioctadec-11-enoyl, n-C18:1)  (periplasm)

84. Phospholipase A2 (phosphatidate, n-C18:1) (periplasm)
   H2O + 1,2-dioctadec-11-enoyl-sn-glycerol 3-phosphate => Octadecenoate (n-C18:1) + 1-octadec-11-enoyl-sn-glycerol 3-phosphate + H+  (periplasm)

85. Phospholipase A1 (phosphatidylglycerol, n-C18:1) (periplasm)
   H2O + Phosphatidylglycerol (dioctadec-11-enoyl, n-C18:1) => Octadecenoate (n-C18:1) + H+ + 2-Acyl-sn-glycero-3-phosphoglycerol (n-C18:1)  (periplasm)

86. Phospholipase A2 (phosphatidylglycerol, n-C18:1) (periplasm)
   H2O + Phosphatidylglycerol (dioctadec-11-enoyl, n-C18:1) => Octadecenoate (n-C18:1) + H+ + 1-Acyl-sn-glycero-3-phosphoglycerol (n-C18:1)  (periplasm)

87. Glycerophosphodiester phosphodiesterase (Glycerophosphocholine), EC 3.1.4.2, 3.1.4.46
   Sn-Glycero-3-phosphocholine + H2O => Choline C5H14NO + H+ + Glycerol 3-phosphate  (cytosol)

88. Glycerophosphodiester phosphodiesterase (Glycerophosphoserine), EC 3.1.4.46
   Glycerophosphoserine + H2O => Glycerol 3-phosphate + ser-L + H+  (periplasm)

89. Glycerophosphodiester phosphodiesterase (Glycerophosphoinositol), EC 3.1.4.44
   Sn-Glycero-3-phospho-1-inositol + H2O => H+ + Myo-Inositol + Glycerol 3-phosphate  (cytosol)

90. Glycerophosphodiester phosphodiesterase (Glycerophosphoinositol), EC 3.1.4.44
   Sn-Glycero-3-phospho-1-inositol + H2O => Glycerol 3-phosphate + Myo-Inositol + H+  (periplasm)

91. Lysophospholipase L1 (2-acylglycerophosphotidate, n-C12:0) (periplasm), EC 3.1.1.5
   1-dodecanoyl-sn-glycerol 3-phosphate + H2O => Glycerol 3-phosphate + Dodecanoate (n-C12:0) + H+  (periplasm)

92. Lysophospholipase L1 (2-acylglycerophosphotidate, n-C16:1) (periplasm)
   1-hexadec-9-enoyl-sn-glycerol 3-phosphate + H2O => Glycerol 3-phosphate + Hexadecenoate (n-C16:1) + H+  (periplasm)

93. Lysophospholipase L2 (2-acylglycerophosphotidate, n-C12:0), EC 3.1.1.5
   2-dodecanoyl-sn-glycerol 3-phosphate + H2O => Dodecanoate (n-C12:0) + 2 H+ + Glycerol 3-phosphate  (cytosol)

94. 2-acyl-glycerophospho-ethanolamine acyltransferase (n-C12:0)
   2-Acyl-sn-glycero-3-phosphoethanolamine (n-C12:0) + ATP C10H12N5O13P3 + Dodecanoate (n-C12:0) => Diphosphate + AMP C10H12N5O7P + Phosphatidylethanolamine (didodecanoyl, n-C12:0)  (cytosol)

95. 2-acyl-glycerophospho-glycerol acyltransferase (n-C12:0)
   2-Acyl-sn-glycero-3-phosphoglycerol (n-C12:0) + ATP C10H12N5O13P3 + Dodecanoate (n-C12:0) => Phosphatidylglycerol (didodecanoyl, n-C12:0) + Diphosphate + AMP C10H12N5O7P  (cytosol)

96. Lysophospholipase L2 (acyltransferase, 2-acyl-glycerophosphoglycerol, n-C12:0)
   2-Acyl-sn-glycero-3-phosphoglycerol (n-C12:0) + Phosphatidylglycerol (didodecanoyl, n-C12:0) => Glycerophosphoglycerol + Acyl phosphatidylglycerol (n-C12:0)  (cytosol)

97. Lysophospholipase L2 (2-acylglycerophosphotidate, n-C14:0), EC 3.1.1.5
   2-tetradecanoyl-sn-glycerol 3-phosphate + H2O => 2 H+ + Tetradecanoate (n-C14:0) + Glycerol 3-phosphate  (cytosol)

98. 2-acyl-glycerophospho-glycerol acyltransferase (n-C14:0)
   2-Acyl-sn-glycero-3-phosphoglycerol (n-C14:0) + ATP C10H12N5O13P3 + Tetradecanoate (n-C14:0) => Diphosphate + AMP C10H12N5O7P + Phosphatidylglycerol (ditetradecanoyl, n-C14:0)  (cytosol)

99. Lysophospholipase L2 (2-acylglycerophosphotidate, n-C14:1), EC 3.1.1.5
   2-tetradec-7-enoyl-sn-glycerol 3-phosphate + H2O => 2 H+ + Tetradecenoate (n-C14:1) + Glycerol 3-phosphate  (cytosol)

100. 2-acyl-glycerophospho-glycerol acyltransferase (n-C14:1)
   2-Acyl-sn-glycero-3-phosphoglycerol (n-C14:1) + ATP C10H12N5O13P3 + Tetradecenoate (n-C14:1) => Diphosphate + AMP C10H12N5O7P + Phosphatidylglycerol (ditetradec-7-enoyl, n-C14:1)  (cytosol)

101. Lysophospholipase L2 (2-acylglycerophosphotidate, n-C16:1)
   2-hexadec-9-enoyl-sn-glycerol 3-phosphate + H2O => 2 H+ + Hexadecenoate (n-C16:1) + Glycerol 3-phosphate  (cytosol)

102. 2-acyl-glycerophospho-ethanolamine acyltransferase (n-C16:1)
   2-Acyl-sn-glycero-3-phosphoethanolamine (n-C16:1) + ATP C10H12N5O13P3 + Hexadecenoate (n-C16:1) => Phosphatidylethanolamine (dihexadec-9enoyl, n-C16:1) + Diphosphate + AMP C10H12N5O7P  (cytosol)

103. Cyclopropane fatty acid synthase (Phosphatidylethanolamine, n-C16:0), EC 2.1.1.79
   2 S-Adenosyl-L-methionine + Phosphatidylethanolamine (dihexadec-9enoyl, n-C16:1) => 2 H+ + Cyclopropane phosphatidylethanolamine (dihexadec-9,10-cyclo-anoyl, n-C16:0 cyclo) + 2 S-Adenosyl-L-homocysteine  (cytosol)

104. 2-acyl-glycerophospho-glycerol acyltransferase (n-C16:1)
   2-Acyl-sn-glycero-3-phosphoglycerol (n-C16:1) + ATP C10H12N5O13P3 + Hexadecenoate (n-C16:1) => Diphosphate + AMP C10H12N5O7P + Phosphatidylglycerol (dihexadec-9-enoyl, n-C16:1)  (cytosol)

105. Lysophospholipase L2 (2-acylglycerophosphotidate, n-C18:0), EC 3.1.1.5
   2-octadecanoyl-sn-glycerol 3-phosphate + H2O => 2 H+ + Octadecanoate (n-C18:0) + Glycerol 3-phosphate  (cytosol)

106. 2-acyl-glycerophospho-ethanolamine acyltransferase (n-C18:0), EC 2.3.1.40
   2-Acyl-sn-glycero-3-phosphoethanolamine (n-C18:0) + ATP C10H12N5O13P3 + Octadecanoate (n-C18:0) => Phosphatidylethanolamine (dioctadecanoyl, n-C18:0) + Diphosphate + AMP C10H12N5O7P  (cytosol)

107. 2-acyl-glycerophospho-glycerol acyltransferase (n-C18:0)
   2-Acyl-sn-glycero-3-phosphoglycerol (n-C18:0) + ATP C10H12N5O13P3 + Octadecanoate (n-C18:0) => Phosphatidylglycerol (dioctadecanoyl, n-C18:0) + Diphosphate + AMP C10H12N5O7P  (cytosol)

108. Lysophospholipase L2 (2-acylglycerophosphoethanolamine, n-C12:0)
   2-Acyl-sn-glycero-3-phosphoethanolamine (n-C12:0) + H2O => Sn-Glycero-3-phosphoethanolamine + Dodecanoate (n-C12:0) + H+  (cytosol)

109. Lysophospholipase L2 (2-acylglycerophosphoethanolamine, n-C14:0)
   2-Acyl-sn-glycero-3-phosphoethanolamine (n-C14:0) + H2O => Sn-Glycero-3-phosphoethanolamine + H+ + Tetradecanoate (n-C14:0)  (cytosol)

110. Lysophospholipase L2 (2-acylglycerophosphoethanolamine, n-C14:1)
   2-Acyl-sn-glycero-3-phosphoethanolamine (n-C14:1) + H2O => Sn-Glycero-3-phosphoethanolamine + H+ + Tetradecenoate (n-C14:1)  (cytosol)

111. Lysophospholipase L2 (2-acylglycerophosphoethanolamine, n-C16:0), EC 3.1.1.5
   2-Acyl-sn-glycero-3-phosphoethanolamine (n-C16:0) + H2O => Sn-Glycero-3-phosphoethanolamine + H+ + Hexadecanoate (n-C16:0)  (cytosol)

112. 2-acyl-glycerophospho-ethanolamine acyltransferase (n-C16:0), EC 2.3.1.40
   2-Acyl-sn-glycero-3-phosphoethanolamine (n-C16:0) + ATP C10H12N5O13P3 + Hexadecanoate (n-C16:0) => Phosphatidylethanolamine (dihexadecanoyl, n-C16:0) + Diphosphate + AMP C10H12N5O7P  (cytosol)

113. 2-acyl-glycerophospho-glycerol acyltransferase (n-C16:0)
   2-Acyl-sn-glycero-3-phosphoglycerol (n-C16:0) + ATP C10H12N5O13P3 + Hexadecanoate (n-C16:0) => Phosphatidylglycerol (dihexadecanoyl, n-C16:0) + Diphosphate + AMP C10H12N5O7P  (cytosol)

114. Lysophospholipase L2 (2-acylglycerophosphoethanolamine, n-C16:1)
   2-Acyl-sn-glycero-3-phosphoethanolamine (n-C16:1) + H2O => Sn-Glycero-3-phosphoethanolamine + H+ + Hexadecenoate (n-C16:1)  (cytosol)

115. Lysophospholipase L2 (2-acylglycerophosphoethanolamine, n-C18:1)
   2-Acyl-sn-glycero-3-phosphoethanolamine (n-C18:1) + H2O => Sn-Glycero-3-phosphoethanolamine + H+ + Octadecenoate (n-C18:1)  (cytosol)

116. 2-acyl-glycerophospho-ethanolamine acyltransferase (n-C18:1)
   2-Acyl-sn-glycero-3-phosphoethanolamine (n-C18:1) + ATP C10H12N5O13P3 + Octadecenoate (n-C18:1) => Phosphatidylethanolamine (dioctadec-11-enoyl, n-C18:1) + Diphosphate + AMP C10H12N5O7P  (cytosol)

117. Cyclopropane fatty acid synthase (Phosphatidylethanolamine, n-C18:0), EC 2.1.1.79
   2 S-Adenosyl-L-methionine + Phosphatidylethanolamine (dioctadec-11-enoyl, n-C18:1) => Cyclopropane phosphatidylethanolamine (dioctadec-11,12-cyclo-anoyl, n-C18:0 cyclo) + 2 H+ + 2 S-Adenosyl-L-homocysteine  (cytosol)

118. 2-acyl-glycerophospho-glycerol acyltransferase (n-C18:1)
   2-Acyl-sn-glycero-3-phosphoglycerol (n-C18:1) + ATP C10H12N5O13P3 + Octadecenoate (n-C18:1) => Diphosphate + Phosphatidylglycerol (dioctadec-11-enoyl, n-C18:1) + AMP C10H12N5O7P  (cytosol)

119. Lysophospholipase L2 (2-acylglycerophosphoglycerol, n-C14:0)
   2-Acyl-sn-glycero-3-phosphoglycerol (n-C14:0) + H2O => H+ + Glycerophosphoglycerol + Tetradecanoate (n-C14:0)  (cytosol)

120. Lysophospholipase L2 (2-acylglycerophosphoglycerol, n-C16:0)
   2-Acyl-sn-glycero-3-phosphoglycerol (n-C16:0) + H2O => H+ + Glycerophosphoglycerol + Hexadecanoate (n-C16:0)  (cytosol)

121. Lysophospholipase L2 (2-acylglycerophosphoglycerol, n-C18:0)
   2-Acyl-sn-glycero-3-phosphoglycerol (n-C18:0) + H2O => H+ + Octadecanoate (n-C18:0) + Glycerophosphoglycerol  (cytosol)

122. Phosphatidate phosphatase (periplasmic, n-C12:0)
   H2O + 1,2-didodecanoyl-sn-glycerol 3-phosphate => 1,2-Diacyl-sn-glycerol (didodecanoyl, n-C12:0) + Phosphate  (periplasm)

123. Phosphatidylglycerol phosphate phosphatase (n-C14:0), EC 3.1.3.27
   H2O + Phosphatidylglycerophosphate (didodecanoyl, n-C12:0) => Phosphatidylglycerol (didodecanoyl, n-C12:0) + Phosphate  (cytosol)

124. Phosphatidylglycerol phosphate phosphatase (periplasm, n-C14:0), EC 3.1.3.27
   H2O + Phosphatidylglycerophosphate (didodecanoyl, n-C12:0) => Phosphatidylglycerol (didodecanoyl, n-C12:0) + Phosphate  (periplasm)

125. Phospholipase A1 (phosphatidylglycerol, n-C12:0) (periplasm)
   H2O + Phosphatidylglycerol (didodecanoyl, n-C12:0) => Dodecanoate (n-C12:0) + H+ + 2-Acyl-sn-glycero-3-phosphoglycerol (n-C12:0)  (periplasm)

126. Phospholipase A2 (phosphatidylglycerol, n-C12:0) (periplasm)
   H2O + Phosphatidylglycerol (didodecanoyl, n-C12:0) => 1-Acyl-sn-glycero-3-phosphoglycerol (n-C12:0) + Dodecanoate (n-C12:0) + H+  (periplasm)

127. Lysophospholipase L1 (2-acylglycerophosphoglycerol, n-C12:0) (periplasm)
   1-Acyl-sn-glycero-3-phosphoglycerol (n-C12:0) + H2O => Dodecanoate (n-C12:0) + H+ + Glycerophosphoglycerol  (periplasm)

128. Phosphatidylglycerol phosphate phosphatase (periplasm, n-C14:1)
   H2O + Phosphatidylglycerophosphate (ditetradec-7-enoyl, n-C14:1) => Phosphatidylglycerol (ditetradec-7-enoyl, n-C14:1) + Phosphate  (periplasm)

129. Phosphatidylglycerol phosphate phosphatase (periplasm, n-C16:0), EC 3.1.3.27
   H2O + Phosphatidylglycerophosphate (dihexadecanoyl, n-C16:0) => Phosphate + Phosphatidylglycerol (dihexadecanoyl, n-C16:0)  (periplasm)

130. Apolipoprotein N-acyltransferase (phosphatidylglycerol, periplasm)
   Applipoprotein + Phosphatidylglycerol (dihexadecanoyl, n-C16:0) => Lipoprotein + 2-Acyl-sn-glycero-3-phosphoglycerol (n-C16:0)  (periplasm)

131. Phospholipase A1 (phosphatidylglycerol, n-C16:0) (periplasm)
   H2O + Phosphatidylglycerol (dihexadecanoyl, n-C16:0) => Hexadecanoate (n-C16:0) + 2-Acyl-sn-glycero-3-phosphoglycerol (n-C16:0) + H+  (periplasm)

132. Phospholipase A2 (phosphatidylglycerol, n-C16:0) (periplasm)
   H2O + Phosphatidylglycerol (dihexadecanoyl, n-C16:0) => Hexadecanoate (n-C16:0) + 1-Acyl-sn-glycero-3-phosphoglycerol (n-C16:0) + H+  (periplasm)

133. Lysophospholipase L1 (2-acylglycerophosphoglycerol, n-C16:0) (periplasm)
   1-Acyl-sn-glycero-3-phosphoglycerol (n-C16:0) + H2O => Hexadecanoate (n-C16:0) + H+ + Glycerophosphoglycerol  (periplasm)

134. Phosphatidylglycerol phosphate phosphatase (periplasm, n-C16:1), EC 3.1.3.27
   H2O + Phosphatidylglycerophosphate (dihexadec-9-enoyl, n-C16:1) => Phosphatidylglycerol (dihexadec-9-enoyl, n-C16:1) + Phosphate  (periplasm)

135. Phosphatidylglycerol phosphate phosphatase (periplasm, n-C18:0), EC 3.1.3.27
   H2O + Phosphatidylglycerophosphate (dioctadecanoyl, n-C18:0) => Phosphate + Phosphatidylglycerol (dioctadecanoyl, n-C18:0)  (periplasm)

136. Phosphatidylglycerol phosphate phosphatase (periplasm, n-C18:1), EC 3.1.3.27
   H2O + Phosphatidylglycerophosphate (dioctadec-11-enoyl, n-C18:1) => Phosphatidylglycerol (dioctadec-11-enoyl, n-C18:1) + Phosphate  (periplasm)

137. Phospholipase A1 (phosphatidate, n-C12:0) (periplasm), EC 3.1.1.32
   H2O + 1,2-didodecanoyl-sn-glycerol 3-phosphate => Dodecanoate (n-C12:0) + 2-dodecanoyl-sn-glycerol 3-phosphate  (periplasm)

138. Phospholipase A1 (phosphatidate, n-C14:0) (periplasm), EC 3.1.1.32
   H2O + 1,2-ditetradecanoyl-sn-glycerol 3-phosphate => Tetradecanoate (n-C14:0) + 2-tetradecanoyl-sn-glycerol 3-phosphate  (periplasm)

139. Phospholipase A1 (phosphatidate, n-C16:0) (periplasm), EC 3.1.1.32
   H2O + 1,2-dihexadecanoyl-sn-glycerol 3-phosphate => 2-hexadecanoyl-sn-glycerol 3-phosphate + Hexadecanoate (n-C16:0)  (periplasm)

140. Phospholipase A1 (phosphatidylethanolamine, n-C12:0) (periplasm)
   H2O + Phosphatidylethanolamine (didodecanoyl, n-C12:0) => Dodecanoate (n-C12:0) + 2-Acyl-sn-glycero-3-phosphoethanolamine (n-C12:0) + H+  (periplasm)

141. Phospholipase A1 (phosphatidylethanolamine, n-C14:0) (periplasm)
   H2O + Phosphatidylethanolamine (ditetradecanoyl, n-C14:0) => Tetradecanoate (n-C14:0) + 2-Acyl-sn-glycero-3-phosphoethanolamine (n-C14:0) + H+  (periplasm)

142. Phospholipase A1 (phosphatidylethanolamine, n-C14:1) (periplasm)
   H2O + Phosphatidylethanolamine (ditetradec-7-enoyl, n-C14:1) => Tetradecenoate (n-C14:1) + 2-Acyl-sn-glycero-3-phosphoethanolamine (n-C14:1) + H+  (periplasm)

143. Phospholipase A1 (phosphatidylethanolamine, n-C16:1) (periplasm)
   H2O + Phosphatidylethanolamine (dihexadec-9enoyl, n-C16:1) => 2-Acyl-sn-glycero-3-phosphoethanolamine (n-C16:1) + Hexadecenoate (n-C16:1) + H+  (periplasm)

144. Phospholipase A1 (phosphatidylethanolamine, n-C18:0) (periplasm), EC 3.1.1.32
   H2O + Phosphatidylethanolamine (dioctadecanoyl, n-C18:0) => 2-Acyl-sn-glycero-3-phosphoethanolamine (n-C18:0) + Octadecanoate (n-C18:0) + H+  (periplasm)

145. Phospholipase A2 (phosphatidate, n-C14:0) (periplasm), EC 3.1.1.4
   H2O + 1,2-ditetradecanoyl-sn-glycerol 3-phosphate => Tetradecanoate (n-C14:0) + 1-tetradecanoyl-sn-glycerol 3-phosphate + H+  (periplasm)

146. Lysophospholipase L1 (2-acylglycerophosphotidate, n-C14:0) (periplasm), EC 3.1.1.5
   1-tetradecanoyl-sn-glycerol 3-phosphate + H2O => Tetradecanoate (n-C14:0) + Glycerol 3-phosphate + H+  (periplasm)

147. Phospholipase A2 (phosphatidate, n-C16:0) (periplasm), EC 3.1.1.4
   H2O + 1,2-dihexadecanoyl-sn-glycerol 3-phosphate => 1-hexadecanoyl-sn-glycerol 3-phosphate + Hexadecanoate (n-C16:0) + H+  (periplasm)

148. Lysophospholipase L1 (2-acylglycerophosphotidate, n-C16:0) (periplasm), EC 3.1.1.5
   1-hexadecanoyl-sn-glycerol 3-phosphate + H2O => Hexadecanoate (n-C16:0) + Glycerol 3-phosphate + H+  (periplasm)

149. Phospholipase A2 (phosphatidylethanolamine, n-C12:0) (periplasm)
   H2O + Phosphatidylethanolamine (didodecanoyl, n-C12:0) => Dodecanoate (n-C12:0) + 1-Acyl-sn-glycero-3-phosphoethanolamine (n-C12:0) + H+  (periplasm)

150. Lysophospholipase L1 (2-acylglycerophosphoethanolamine, n-C12:0) (periplasm)
   1-Acyl-sn-glycero-3-phosphoethanolamine (n-C12:0) + H2O => Dodecanoate (n-C12:0) + H+ + Sn-Glycero-3-phosphoethanolamine  (periplasm)

151. Glycerophosphodiester phosphodiesterase (Glycerophosphoethanolamine), EC 3.1.4.2, 3.1.4.46
   Sn-Glycero-3-phosphoethanolamine + H2O => Ethanolamine + Glycerol 3-phosphate + H+  (periplasm)

152. Phospholipase A2 (phosphatidylethanolamine, n-C14:0) (periplasm)
   H2O + Phosphatidylethanolamine (ditetradecanoyl, n-C14:0) => Tetradecanoate (n-C14:0) + 1-Acyl-sn-glycero-3-phosphoethanolamine (n-C14:0) + H+  (periplasm)

153. Lysophospholipase L1 (2-acylglycerophosphoethanolamine, n-C14:0) (periplasm)
   1-Acyl-sn-glycero-3-phosphoethanolamine (n-C14:0) + H2O => Tetradecanoate (n-C14:0) + H+ + Sn-Glycero-3-phosphoethanolamine  (periplasm)

154. Phospholipase A2 (phosphatidylethanolamine, n-C14:1) (periplasm)
   H2O + Phosphatidylethanolamine (ditetradec-7-enoyl, n-C14:1) => 1-Acyl-sn-glycero-3-phosphoethanolamine (n-C14:1) + Tetradecenoate (n-C14:1) + H+  (periplasm)

155. Phospholipase A2 (phosphatidylethanolamine, n-C16:0) (periplasm)
   H2O + Phosphatidylethanolamine (dihexadecanoyl, n-C16:0) => Hexadecanoate (n-C16:0) + 1-Acyl-sn-glycero-3-phosphoethanolamine (n-C16:0) + H+  (periplasm)

156. Lysophospholipase L1 (2-acylglycerophosphoethanolamine, n-C16:0) (periplasm)
   1-Acyl-sn-glycero-3-phosphoethanolamine (n-C16:0) + H2O => Hexadecanoate (n-C16:0) + H+ + Sn-Glycero-3-phosphoethanolamine  (periplasm)

157. Phospholipase A2 (phosphatidylethanolamine, n-C16:1) (periplasm)
   H2O + Phosphatidylethanolamine (dihexadec-9enoyl, n-C16:1) => 1-Acyl-sn-glycero-3-phosphoethanolamine (n-C16:1) + Hexadecenoate (n-C16:1) + H+  (periplasm)

158. Lysophospholipase L1 (2-acylglycerophosphoethanolamine, n-C16:1) (periplasm)
   1-Acyl-sn-glycero-3-phosphoethanolamine (n-C16:1) + H2O => Hexadecenoate (n-C16:1) + H+ + Sn-Glycero-3-phosphoethanolamine  (periplasm)

159. Phospholipase A2 (phosphatidylethanolamine, n-C18:0) (periplasm)
   H2O + Phosphatidylethanolamine (dioctadecanoyl, n-C18:0) => 1-Acyl-sn-glycero-3-phosphoethanolamine (n-C18:0) + Octadecanoate (n-C18:0) + H+  (periplasm)

160. Lysophospholipase L1 (2-acylglycerophosphoethanolamine, n-C18:0) (periplasm)
   1-Acyl-sn-glycero-3-phosphoethanolamine (n-C18:0) + H2O => Octadecanoate (n-C18:0) + H+ + Sn-Glycero-3-phosphoethanolamine  (periplasm)

161. Phospholipase A2 (phosphatidylethanolamine, n-C18:1) (periplasm)
   H2O + Phosphatidylethanolamine (dioctadec-11-enoyl, n-C18:1) => Octadecenoate (n-C18:1) + 1-Acyl-sn-glycero-3-phosphoethanolamine (n-C18:1) + H+  (periplasm)

162. Lysophospholipase L1 (2-acylglycerophosphoethanolamine, n-C18:1) (periplasm)
   1-Acyl-sn-glycero-3-phosphoethanolamine (n-C18:1) + H2O => Octadecenoate (n-C18:1) + H+ + Sn-Glycero-3-phosphoethanolamine  (periplasm)

163. Phospholipase A2 (phosphatidylglycerol, n-C14:0) (periplasm)
   H2O + Phosphatidylglycerol (ditetradecanoyl, n-C14:0) => Tetradecanoate (n-C14:0) + H+ + 1-Acyl-sn-glycero-3-phosphoglycerol (n-C14:0)  (periplasm)

164. Lysophospholipase L1 (2-acylglycerophosphoglycerol, n-C14:0) (periplasm)
   1-Acyl-sn-glycero-3-phosphoglycerol (n-C14:0) + H2O => Tetradecanoate (n-C14:0) + H+ + Glycerophosphoglycerol  (periplasm)

165. Phosphatidylserine decarboxylase (n-C14:0)
   H+ + Phosphatidylserine (ditetradecanoyl, n-C14:0) => CO2 + Phosphatidylethanolamine (ditetradecanoyl, n-C14:0)  (cytosol)

166. Phosphatidylserine syntase (n-C12:0), EC 2.7.8.8
   CDP-1,2-didodecanoylglycerol + ser-L => H+ + Phosphatidylserine (didodecanoyl, n-C12:0) + CMP C9H12N3O8P  (cytosol)

167. Phosphatidylserine syntase (n-C16:0), EC 2.7.8.8
   CDP-1,2-dihexadecanoylglycerol + ser-L => Phosphatidylserine (dihexadecanoyl, n-C16:0) + H+ + CMP C9H12N3O8P  (cytosol)

168. Phosphatidylserine decarboxylase (n-C16:0), EC 4.1.1.65
   H+ + Phosphatidylserine (dihexadecanoyl, n-C16:0) => CO2 + Phosphatidylethanolamine (dihexadecanoyl, n-C16:0)  (cytosol)

169. CDP-Diacylglycerol pyrophostatase (n-C18:0), EC 3.6.1.26
   CDP-1,2-dioctadecanoylglycerol + H2O => 2 H+ + CMP C9H12N3O8P + 1,2-dioctadecanoyl-sn-glycerol 3-phosphate  (cytosol)

170. CDP-diacylglycerol synthetase (n-C18:0), EC 2.7.7.41
   CTP C9H12N3O14P3 + H+ + 1,2-dioctadecanoyl-sn-glycerol 3-phosphate => Diphosphate + CDP-1,2-dioctadecanoylglycerol  (cytosol)

171. Phosphatidylserine syntase (n-C18:0), EC 2.7.8.8
   CDP-1,2-dioctadecanoylglycerol + ser-L => H+ + Phosphatidylserine (dioctadecanoyl, n-C18:0) + CMP C9H12N3O8P  (cytosol)

172. Phosphatidylserine decarboxylase (n-C18:0), EC 4.1.1.65
   H+ + Phosphatidylserine (dioctadecanoyl, n-C18:0) => CO2 + Phosphatidylethanolamine (dioctadecanoyl, n-C18:0)  (cytosol)

173. Phosphatidate phosphatase (n-C18:0)
   H2O + 1,2-dioctadecanoyl-sn-glycerol 3-phosphate => Phosphate + 1,2-Diacyl-sn-glycerol (dioctadecanoyl, n-C18:0)  (cytosol)

174. Diacylglycerol kinase (n-C18:0)
   1,2-Diacyl-sn-glycerol (dioctadecanoyl, n-C18:0) + ATP C10H12N5O13P3 => ADP C10H12N5O10P2 + H+ + 1,2-dioctadecanoyl-sn-glycerol 3-phosphate  (cytosol)

175. CDP-Diacylglycerol pyrophostatase (n-C18:1), EC 3.6.1.26
   CDP-1,2-dioctadec-11-enoylglycerol + H2O => 1,2-dioctadec-11-enoyl-sn-glycerol 3-phosphate + 2 H+ + CMP C9H12N3O8P  (cytosol)

176. CDP-diacylglycerol synthetase (n-C18:1), EC 2.7.7.41
   CTP C9H12N3O14P3 + H+ + 1,2-dioctadec-11-enoyl-sn-glycerol 3-phosphate => CDP-1,2-dioctadec-11-enoylglycerol + Diphosphate  (cytosol)

177. Phosphatidylserine syntase (n-C18:1), EC 2.7.8.8
   CDP-1,2-dioctadec-11-enoylglycerol + ser-L => H+ + Phosphatidylserine (dioctadec-11-enoyl, n-C18:1) + CMP C9H12N3O8P  (cytosol)

178. Phosphatidylserine decarboxylase (n-C18:1), EC 4.1.1.65
   H+ + Phosphatidylserine (dioctadec-11-enoyl, n-C18:1) => CO2 + Phosphatidylethanolamine (dioctadec-11-enoyl, n-C18:1)  (cytosol)

179. Phosphatidate phosphatase (n-C18:1)
   H2O + 1,2-dioctadec-11-enoyl-sn-glycerol 3-phosphate => 1,2-Diacyl-sn-glycerol (dioctadec-11-enoyl, n-C18:1) + Phosphate  (cytosol)

180. Diacylglycerol kinase (n-C18:1)
   1,2-Diacyl-sn-glycerol (dioctadec-11-enoyl, n-C18:1) + ATP C10H12N5O13P3 => 1,2-dioctadec-11-enoyl-sn-glycerol 3-phosphate + ADP C10H12N5O10P2 + H+  (cytosol)